bin_207 (David-Lee86/min-com-choc): inulin degradation
Organism: an organism or community that the file does not name
3 reactions and 1 gene.

reaction | equation | compartment | EC | gene rule | PMID
RXN-22587 | inulobiose + H2O => 2 D-fructofuranose | cytosol | - | bin_207_contig6_114587_115054_+ | -
RXN-22585 | difructose anhydride III + H2O => inulobiose | cytosol | - | - | -
4.2.2.18-RXN: (2->1)-beta-D-fructan lyase (alpha-D-fructofuranose-beta-D-fructofuranose-1,2':2,3'-dianhydride-forming) | an inulin => an inulin + difructose anhydride III | cytosol | - | - | -